One subsystem of KBase model GCF_000224085.1, a genome-scale metabolic model of Allomuricauda ruestringensis DSM 13258: 44 reactions and 10 genes.
The model file names no subsystems; reactions are grouped by the subsystem or pathway that their identifiers have in BiGG, VMH, KEGG or MetaCyc, so a group may be only a fragment of its pathway.

reaction | equation | compartment | EC | gene rule | PMID
1-tetradecanoyl-sn-glycerol 3-phosphate O-acyltransferase (n-C14:0) | H+ + Myristoyl-ACP + 1-tetradecanoyl-sn-glycerol 3-phosphate => ACP + 1,2-ditetradecanoyl-sn-glycerol 3-phosphate | cytosol | 2.3.1.51 | MURRU_RS07050 and MURRU_RS07395 | -
CDP-diacylglycerol synthetase (n-C14:0) | CTP + 1,2-ditetradecanoyl-sn-glycerol 3-phosphate <=> PPi + H+ + CDP-1,2-ditetradecanoylglycerol | cytosol | 2.7.7.41 | MURRU_RS10425 | -
Phosphatidylserine syntase (n-C14:0) | L-Serine + CDP-1,2-ditetradecanoylglycerol => CMP + 2 H+ + phosphatidylserine ditetradecanoyl | cytosol | 2.7.8.8 | MURRU_RS01525 | -
Phosphatidylserine decarboxylase (n-C14:0) | 2 H+ + phosphatidylserine ditetradecanoyl <=> CO2 + phosphatidylethanolamine ditetradecanoyl | cytosol | 4.1.1.65 | MURRU_RS10420 | -
diacylglycerol kinase (n-C14:0) | ATP + 1,2-Diacyl-sn-glycerol ditetradecanoyl <=> ADP + 1,2-ditetradecanoyl-sn-glycerol 3-phosphate | cytosol | 2.7.1.107 | MURRU_RS16220 | -
diacylglycerol kinase (n-C14:1) | ATP + 1,2-Diacyl-sn-glycerol ditetradec-7-enoyl <=> ADP + 1,2-ditetradec-7-enoyl-sn-glycerol 3-phosphate | cytosol | 2.7.1.107 | MURRU_RS16220 | -
CDP-diacylglycerol synthetase (n-C14:1) | CTP + 1,2-ditetradec-7-enoyl-sn-glycerol 3-phosphate <=> PPi + H+ + CDP-1,2-ditetradec-7-enoylglycerol | cytosol | 2.7.7.41 | MURRU_RS10425 | -
Phosphatidylserine syntase (n-C14:1) | L-Serine + CDP-1,2-ditetradec-7-enoylglycerol => CMP + 2 H+ + phosphatidylserine ditetradec-7-enoyl | cytosol | 2.7.8.8 | MURRU_RS01525 | -
Phosphatidylserine decarboxylase (n-C14:1) | 2 H+ + phosphatidylserine ditetradec-7-enoyl <=> CO2 + phosphatidylethanolamine ditetradec-7-enoyl | cytosol | 4.1.1.65 | MURRU_RS10420 | -
Glycerophosphodiester phosphodiesterase (Glycerophosphoglycerol) | H2O + Glycerophosphoglycerol => H+ + Glycerol-3-phosphate + Glycerol | cytosol | 3.1.4.46 | MURRU_RS10290 and MURRU_RS04705 | -
sn-Glycerol-3-phosphate:NADP+ 2-oxidoreductase | NADP + Glycerol-3-phosphate <=> NADPH + H+ + Glycerone-phosphate | cytosol | 1.1.1.94 | MURRU_RS05660 | -
sn-Glycerol-3-phosphate:NAD+ 2-oxidoreductase | NAD + Glycerol-3-phosphate <=> NADH + H+ + Glycerone-phosphate | cytosol | 1.1.1.8, 1.1.1.94 | MURRU_RS05660 | -
sn-Glycerol-3-phosphate:(acceptor) 2-oxidoreductase | FAD + H+ + Glycerol-3-phosphate <=> Glycerone-phosphate + FADH2 | cytosol | 1.1.5.3, 1.1.99.5 | MURRU_RS05710 | -
Phosphatidylglycerol synthase (n-C18:0) | Glycerol-3-phosphate + CDP-1,2-dioctadecanoylglycerol => CMP + Phosphatidylglycerophosphate dioctadecanoyl | cytosol | 2.7.8.5 | - | -
phosphatidylglycerol phosphate phosphatase (n-C18:0) | H2O + Phosphatidylglycerophosphate dioctadecanoyl => Phosphate + H+ + Phosphatidylglycerol dioctadecanoyl | cytosol | 3.1.3.27 | - | -
glycerol-3-phosphate acyltransferase (C18:0) | H+ + Glycerol-3-phosphate + Octadecanoyl-ACP => ACP + 1-octadecanoyl-sn-glycerol 3-phosphate | cytosol | 2.3.1.15 | - | -
1-octadecanoyl-sn-glycerol 3-phosphate O-acyltransferase (n-C18:0) | 2 H+ + Octadecanoyl-ACP + 1-octadecanoyl-sn-glycerol 3-phosphate => ACP + 1,2-dioctadecanoyl-sn-glycerol 3-phosphate | cytosol | 2.3.1.51 | MURRU_RS07050 and MURRU_RS07395 | -
CDP-diacylglycerol synthetase (n-C18:0) | CTP + 1,2-dioctadecanoyl-sn-glycerol 3-phosphate <=> PPi + H+ + CDP-1,2-dioctadecanoylglycerol | cytosol | 2.7.7.41 | MURRU_RS10425 | -
Phosphatidylserine syntase (n-C18:0) | L-Serine + CDP-1,2-dioctadecanoylglycerol => CMP + 2 H+ + phosphatidylserine dioctadecanoyl | cytosol | 2.7.8.8 | MURRU_RS01525 | -
Phosphatidylserine decarboxylase (n-C18:0) | 2 H+ + phosphatidylserine dioctadecanoyl <=> CO2 + phosphatidylethanolamine dioctadecanoyl | cytosol | 4.1.1.65 | MURRU_RS10420 | -
diacylglycerol kinase (n-C18:0) | ATP + 1,2-Diacyl-sn-glycerol dioctadecanoyl <=> ADP + 1,2-dioctadecanoyl-sn-glycerol 3-phosphate | cytosol | 2.7.1.107 | MURRU_RS16220 | -
1-tetradecanoyl-sn-glycerol 3-phosphate O-acyltransferase (n-C12:0) | H+ + Dodecanoyl-ACP + 1-dodecanoyl-sn-glycerol 3-phosphate => ACP + 1,2-didodecanoyl-sn-glycerol 3-phosphate | cytosol | 2.3.1.51 | MURRU_RS07050 and MURRU_RS07395 | -
CDP-diacylglycerol synthetase (n-C12:0) | CTP + 1,2-didodecanoyl-sn-glycerol 3-phosphate <=> PPi + H+ + CDP-1,2-didodecanoylglycerol | cytosol | 2.7.7.41 | MURRU_RS10425 | -
Phosphatidylserine syntase (n-C12:0) | L-Serine + CDP-1,2-didodecanoylglycerol => CMP + 2 H+ + phosphatidylserine didodecanoyl | cytosol | 2.7.8.8 | MURRU_RS01525 | -
Phosphatidylserine decarboxylase (n-C12:0) | 2 H+ + phosphatidylserine didodecanoyl <=> CO2 + phosphatidylethanolamine didodecanoyl | cytosol | 4.1.1.65 | MURRU_RS10420 | -
diacylglycerol kinase (n-C12:0) | ATP + 1,2-Diacyl-sn-glycerol didodecanoyl <=> ADP + 1,2-didodecanoyl-sn-glycerol 3-phosphate | cytosol | 2.7.1.107 | MURRU_RS16220 | -
sn-Glycero-3-phosphocholine glycerophosphohydrolase | H2O + Glycerophosphocholine => H+ + Glycerol-3-phosphate + Choline | cytosol | 3.1.4.2, 3.1.4.46 | MURRU_RS10290 and MURRU_RS04705 | -
diacylglycerol kinase (n-C18:1) | ATP + 1,2-Diacyl-sn-glycerol dioctadec-11-enoyl <=> ADP + 1,2-dioctadec-11-enoyl-sn-glycerol 3-phosphate | cytosol | 2.7.1.107 | MURRU_RS16220 | -
CDP-diacylglycerol synthetase (n-C18:1) | CTP + 1,2-dioctadec-11-enoyl-sn-glycerol 3-phosphate <=> PPi + H+ + CDP-1,2-dioctadec-11-enoylglycerol | cytosol | 2.7.7.41 | MURRU_RS10425 | -
Phosphatidylserine syntase (n-C18:1) | L-Serine + CDP-1,2-dioctadec-11-enoylglycerol => CMP + 2 H+ + phosphatidylserine dioctadec-11-enoyl | cytosol | 2.7.8.8 | MURRU_RS01525 | -
Phosphatidylserine decarboxylase (n-C18:1) | 2 H+ + phosphatidylserine dioctadec-11-enoyl <=> CO2 + phosphatidylethanolamine dioctadec-11-enoyl | cytosol | 4.1.1.65 | MURRU_RS10420 | -
diacylglycerol kinase (n-C16:0) | ATP + 1,2-Diacyl-sn-glycerol dihexadecanoyl <=> ADP + 1,2-dihexadecanoyl-sn-glycerol 3-phosphate | cytosol | 2.7.1.107 | MURRU_RS16220 | -
CDP-diacylglycerol synthetase (n-C16:0) | CTP + 1,2-dihexadecanoyl-sn-glycerol 3-phosphate <=> PPi + H+ + CDP-1,2-dihexadecanoylglycerol | cytosol | 2.7.7.41 | MURRU_RS10425 | -
Phosphatidylserine syntase (n-C16:0) | L-Serine + CDP-1,2-dihexadecanoylglycerol => CMP + 2 H+ + phosphatidylserine dihexadecanoyl | cytosol | 2.7.8.8 | MURRU_RS01525 | -
Phosphatidylserine decarboxylase (n-C16:0) | 2 H+ + phosphatidylserine dihexadecanoyl <=> CO2 + phosphatidylethanolamine dihexadecanoyl | cytosol | 4.1.1.65 | MURRU_RS10420 | -
1-hexadecanoyl-sn-glycerol 3-phosphate O-acyltransferase (n-C16:0) | H+ + Palmitoyl-ACP + 1-hexadecanoyl-sn-glycerol 3-phosphate => ACP + 1,2-dihexadecanoyl-sn-glycerol 3-phosphate | cytosol | 2.3.1.51 | MURRU_RS07050 and MURRU_RS07395 | -
1-tetradec-7-enoyl-sn-glycerol 3-phosphate O-acyltransferase (n-C14:1) | H+ + Tetradecenoyl-ACP + 1-tetradec-7-enoyl-sn-glycerol 3-phosphate => ACP + 1,2-ditetradec-7-enoyl-sn-glycerol 3-phosphate | cytosol | 2.3.1.51 | MURRU_RS07050 and MURRU_RS07395 | -
1-octadec-7-enoyl-sn-glycerol 3-phosphate O-acyltransferase (n-C18:1) | H+ + Octadecenoyl-ACP + 1-octadec-11-enoyl-sn-glycerol 3-phosphate => ACP + 1,2-dioctadec-11-enoyl-sn-glycerol 3-phosphate | cytosol | 2.3.1.51 | MURRU_RS07050 and MURRU_RS07395 | -
sn-Glycero-3-phosphoethanolamine glycerophosphohydrolase | H2O + Glycerophosphoethanolamine => H+ + Glycerol-3-phosphate + Aminoethanol | cytosol | 3.1.4.2, 3.1.4.46 | MURRU_RS10290 and MURRU_RS04705 | -
1-hexadec-7-enoyl-sn-glycerol 3-phosphate O-acyltransferase (n-C16:1) | H+ + Hexadecenoyl-ACP + 1-hexadec-9-enoyl-sn-glycerol 3-phosphate => ACP + 1,2-dihexadec-9-enoyl-sn-glycerol 3-phosphate | cytosol | 2.3.1.51 | MURRU_RS07050 and MURRU_RS07395 | -
CDP-diacylglycerol synthetase (n-C16:1) | CTP + 1,2-dihexadec-9-enoyl-sn-glycerol 3-phosphate <=> PPi + H+ + CDP-1,2-dihexadec-9-enoylglycerol | cytosol | 2.7.7.41 | MURRU_RS10425 | -
Phosphatidylserine syntase (n-C16:1) | L-Serine + CDP-1,2-dihexadec-9-enoylglycerol => CMP + 2 H+ + phosphatidylserine dihexadec-9-enoyl | cytosol | 2.7.8.8 | MURRU_RS01525 | -
Phosphatidylserine decarboxylase (n-C16:1) | 2 H+ + phosphatidylserine dihexadec-9-enoyl <=> CO2 + phosphatidylethanolamine dihexadec-9enoyl | cytosol | 4.1.1.65 | MURRU_RS10420 | -
diacylglycerol kinase (n-C16:1) | ATP + 1,2-Diacyl-sn-glycerol dihexadec-9-enoyl <=> ADP + 1,2-dihexadec-9-enoyl-sn-glycerol 3-phosphate | cytosol | 2.7.1.107 | MURRU_RS16220 | -

Subsystem: Glycerophospholipid metabolism